One carbon pool by folate in Gardnerella vaginalis
Subsystem of 2702.333 (emmamglass/bacterialvaginosis_interactions), a genome-scale metabolic model of Gardnerella vaginalis. It holds 14 reactions and 9 genes.
The model file names no subsystems; reactions are grouped by the subsystem or pathway that their identifiers have in BiGG, VMH, KEGG or MetaCyc, so a group may be only a fragment of its pathway.
The model names genes by KEGG entries, such as lpil:LIP_0154. These are probably homologs, not this organism's own genes.

1. 5-Formyltetrahydrofolate Cyclo-Ligase, EC 6.3.3.2
   5-Formyltetrahydrofolate + ATP -> ADP + Phosphate + 5-10-Methenyltetrahydrofolate  (cytosol)
   Genes: lpil:LIP_0154

2. Methenyltetrahydrofolate Cyclohydrolase, EC 3.5.4.9
   H+ + 10-Formyltetrahydrofolate <-> 5-10-Methenyltetrahydrofolate + H2O  (cytosol)
   Genes: gva:HMPREF0424_0600

3. Methylenetetrahydrofolate Dehydrogenase (Nadp+), EC 1.5.1.5
   NADPH + 5-10-Methenyltetrahydrofolate <-> NADP + 5-10-Methylenetetrahydrofolate  (cytosol)
   Genes: gva:HMPREF0424_0600

4. 5-Methyltetrahydrofolate:Nad+ Oxidoreductase, EC 1.5.1.20
   5-10-Methylenetetrahydrofolate + NADH + H+ <-> 5-Methyltetrahydrofolate + NAD  (cytosol)
   Genes: gva:HMPREF0424_0933

5. 5,10-methylenetetrahydrofolate reductase (FADH)-(NADP), EC 1.5.1.20
   NADPH + H+ + 5-10-Methylenetetrahydrofolate <-> NADP + 5-Methyltetrahydrofolate  (cytosol)
   Genes: gva:HMPREF0424_0933

6. N2-Formyl-N1-(5-phospho-D-ribosyl)glycinamide formyltransferase, EC 2.1.2.2
   2 H+ + Tetrahydrofolate + N-Formyl-GAR <-> H2O + 5-10-Methenyltetrahydrofolate + GAR  (cytosol)
   Genes: gva:HMPREF0424_1029

7. 10-Formyltetrahydrofolate:L-methionyl-tRNA N-formyltransferase, EC 2.1.2.9
   L-Methionyl-tRNA + 10-Formyltetrahydrofolate <-> N-Formylmethionyl-tRNA + H+ + Tetrahydrofolate  (cytosol)
   Genes: gva:HMPREF0424_0899 or tmr:Tmar_0918 or thep:DYI95_004580

8. Formate--Tetrahydrofolate Ligase, EC 6.3.4.3
   ATP + Formate + Tetrahydrofolate <-> ADP + Phosphate + 10-Formyltetrahydrofolate  (cytosol)
   Genes: gva:HMPREF0424_1261

9. 5,6,7,8-Tetrahydrofolate:Nadp+ Oxidoreductase, EC 1.5.1.3
   Folate + 2 NADPH + 2 H+ <-> 2 NADP + Tetrahydrofolate  (cytosol)
   Genes: gva:HMPREF0424_0405

10. 5,6,7,8-tetrahydrofolate:NADP+ oxidoreductase, EC 1.5.1.3
   NADP + Tetrahydrofolate <-> NADPH + H+ + Dihydrofolate  (cytosol)
   Genes: gva:HMPREF0424_0405

11. Dihydrofolate:NAD+ oxidoreductase, EC 1.5.1.3
   NAD + Dihydrofolate <-> NADH + H+ + Folate  (cytosol)
   Genes: gva:HMPREF0424_0405

12. 5,6,7,8-Tetrahydrofolate:NAD+ oxidoreductase, EC 1.5.1.3
   2 NAD + Tetrahydrofolate <-> 2 NADH + 2 H+ + Folate  (cytosol)
   Genes: gva:HMPREF0424_0405

13. Dihydrofolate:NADP+ oxidoreductase, EC 1.5.1.3
   NADP + Dihydrofolate <-> NADPH + H+ + Folate  (cytosol)
   Genes: gva:HMPREF0424_0405

14. 5,6,7,8-Tetrahydrofolate:NAD+ oxidoreductase, EC 1.5.1.3
   NADH + H+ + Dihydrofolate <-> NAD + Tetrahydrofolate  (cytosol)
   Genes: gva:HMPREF0424_0405